B. uniformis H1 (complicatedZ/CGP): Citrate cycle (TCA cycle)
Organism: an organism or community that the file does not name
9 reactions and 15 genes.
The model file names no subsystems; reactions are grouped by the subsystem or pathway that their identifiers have in BiGG, VMH, KEGG or MetaCyc, so a group may be only a fragment of its pathway.

reaction | equation | compartment | EC | gene rule | PMID
Pyruvate:carbon-dioxide ligase (ADP-forming) | ATP + Pyruvate + H2CO3 → ADP + Phosphate + Oxaloacetate + H+ | cytosol | 6.4.1.1 | FBJFAGJM_01187 | -
(S)-malate:NAD+ oxidoreductase | NAD + L-Malate ⇌ NADH + Oxaloacetate + H+ | cytosol | 1.1.1.299, 1.1.1.37 | FBJFAGJM_02935 or FBJFAGJM_02741 | -
acetyl-CoA:oxaloacetate C-acetyltransferase (thioester-hydrolysing) | H2O + Acetyl-CoA + Oxaloacetate → CoA + H+ + Citrate | cytosol | 2.3.3.1, 2.3.3.16, 2.3.3.3 | FBJFAGJM_02488 | -
citrate hydro-lyase (cis-aconitate-forming) | Citrate ⇌ H2O + cis-Aconitate | cytosol | 4.2.1.3, 4.2.1.4 | FBJFAGJM_02490 | -
isocitrate hydro-lyase (cis-aconitate-forming) | Isocitrate ⇌ H2O + cis-Aconitate | cytosol | 4.2.1.3 | FBJFAGJM_02490 | -
(S)-malate hydro-lyase (fumarate-forming) | L-Malate ⇌ H2O + Fumarate | cytosol | 4.2.1.2 | FBJFAGJM_01156 or FBJFAGJM_01158 or FBJFAGJM_00259 | -
Isocitrate:NADP+ oxidoreductase (decarboxylating) | NADP + Isocitrate ⇌ NADPH + H+ + Oxalosuccinate | cytosol | 1.1.1.42 | FBJFAGJM_02489 | -
oxalosuccinate carboxy-lyase (2-oxoglutarate-forming) | H+ + Oxalosuccinate → CO2 + 2-Oxoglutarate | cytosol | 1.1.1.42, 4.1.1.- | FBJFAGJM_02489 | -
2-oxoglutarate:ferredoxin oxidoreductase (decarboxylating) | CoA + 2-Oxoglutarate + 2 Oxidizedferredoxin → CO2 + H+ + Succinyl-CoA + 2 Reducedferredoxin | cytosol | 1.2.7.3 | FBJFAGJM_00864 or FBJFAGJM_03576 or FBJFAGJM_00868 or FBJFAGJM_03577 or FBJFAGJM_00865 or FBJFAGJM_00867 or FBJFAGJM_03576 | -

Genes: FBJFAGJM_02489, FBJFAGJM_01187, FBJFAGJM_02935, FBJFAGJM_02741, FBJFAGJM_01156, FBJFAGJM_01158, FBJFAGJM_00259, FBJFAGJM_02490, FBJFAGJM_02488, FBJFAGJM_00864, FBJFAGJM_03576, FBJFAGJM_00868, FBJFAGJM_03577, FBJFAGJM_00865, FBJFAGJM_00867